One subsystem of Path2Models BMID000000142358, a genome-scale metabolic model of Desulfocapsa sulfexigens (strain DSM 10523 / SB164P1): 2 reactions and 3 genes.
The model assigns no subsystems; reactions are grouped by the KEGG pathway of their KEGG reaction, so a group may be only a fragment of its pathway. Arrows are two-way because the pipeline did not curate directions.

1. acetaldehyde:NAD+ oxidoreductase (CoA-acetylating), EC 1.2.1.10
   H(+) + NADH(2-) + acetyl-CoA(4-) ⇌ CoA + acetaldehyde + NAD(+)  (intracellular)
   Genes: UWK_01179

2. 2-Hydroxy-5-methyl-cis,cis-muconate 2-Oxo-5-methyl-cis-muconate isomerase, EC 5.3.2.-
   2-Hydroxy-5-methyl-cis,cis-muconate ⇌ 5-methyl-2-oxo-3-hexene-1,6-dioate  (intracellular)
   Genes: UWK_00275 or UWK_00425

Genes: UWK_01179, UWK_00275, UWK_00425

Subsystem: Xylene degradation